Metabolic pathways - Campylobacter novaezeelandiae (part 1 of 4)
KEGG pathway cnv01100
Organism: Campylobacter novaezeelandiae (Prokaryotes > Bacteria > Campylobacterota > Campylobacter)
Projected from a reference pathway through KEGG orthologs, so not all of it need apply to this organism.
Only part of this genome's gene assignments is listed here.
Class: Pathway map

[Fatty acid biosynthesis, elongation (module M00083, complete in this genome)]
Step 1: Acetyl-[acyl-carrier protein] + Malonyl-[acyl-carrier protein] <=> Acetoacetyl-[acp]. Acetyl-[acyl-carrier protein] + Malonyl-[acyl-carrier protein] <=> Acetoacetyl-[acp] + CO2 + Acyl-carrier protein (R04355, EC 2.3.1.179). Catalysed by 3-oxoacyl-[acyl-carrier-protein] synthase II: fabF (CNZW441b_0480).
Step 2: Acetoacetyl-[acp] <=> (3R)-3-Hydroxybutanoyl-[acyl-carrier protein]. (3R)-3-Hydroxybutanoyl-[acyl-carrier protein] + NADP+ <=> Acetoacetyl-[acp] + NADPH + H+ (R04533, EC 1.1.1.100). Catalysed by 3-oxoacyl-[acyl-carrier protein] reductase: CNZW441b_0333, fabG (CNZW441b_0477).
Step 3: (3R)-3-Hydroxybutanoyl-[acyl-carrier protein] <=> But-2-enoyl-[acyl-carrier protein]. (3R)-3-Hydroxybutanoyl-[acyl-carrier protein] <=> But-2-enoyl-[acyl-carrier protein] + H2O (R04428, EC 4.2.1.59). Catalysed by 3-hydroxyacyl-[acyl-carrier-protein] dehydratase: fabZ (CNZW441b_0325).
Step 4: But-2-enoyl-[acyl-carrier protein] <=> Butyryl-[acp]. Butyryl-[acp] + NAD+ <=> But-2-enoyl-[acyl-carrier protein] + NADH + H+ (R04429, EC 1.3.1.9). Catalysed by enoyl-[acyl-carrier protein] reductase I: fabI (CNZW441b_1280). Alternatively: Butyryl-[acp] + NADP+ <=> But-2-enoyl-[acyl-carrier protein] + NADPH + H+ (R04430, EC 1.3.1.10). Catalysed by enoyl-[acyl-carrier protein] reductase I: fabI.
Step 5: Butyryl-[acp] + Malonyl-[acyl-carrier protein] <=> 3-Oxohexanoyl-[acp]. Butyryl-[acp] + Malonyl-[acyl-carrier protein] <=> 3-Oxohexanoyl-[acp] + CO2 + Acyl-carrier protein (R04952, EC 2.3.1.179). Catalysed by 3-oxoacyl-[acyl-carrier-protein] synthase II: fabF.
Step 6: 3-Oxohexanoyl-[acp] <=> (3R)-3-Hydroxyhexanoyl-[acyl-carrier protein]. (3R)-3-Hydroxyhexanoyl-[acyl-carrier protein] + NADP+ <=> 3-Oxohexanoyl-[acp] + NADPH + H+ (R04953, EC 1.1.1.100). Catalysed by 3-oxoacyl-[acyl-carrier protein] reductase: CNZW441b_0333, fabG.
Step 7: (3R)-3-Hydroxyhexanoyl-[acyl-carrier protein] <=> trans-Hex-2-enoyl-[acp]. (3R)-3-Hydroxyhexanoyl-[acyl-carrier protein] <=> trans-Hex-2-enoyl-[acp] + H2O (R04954, EC 4.2.1.59). Catalysed by 3-hydroxyacyl-[acyl-carrier-protein] dehydratase: fabZ.
Step 8: trans-Hex-2-enoyl-[acp] <=> Hexanoyl-[acp]. Hexanoyl-[acp] + NAD+ <=> trans-Hex-2-enoyl-[acp] + NADH + H+ (R04955, EC 1.3.1.9). Catalysed by enoyl-[acyl-carrier protein] reductase I: fabI. Alternatively: Hexanoyl-[acp] + NADP+ <=> trans-Hex-2-enoyl-[acp] + NADPH + H+ (R04956, EC 1.3.1.10). Catalysed by enoyl-[acyl-carrier protein] reductase I: fabI.
Step 9: Hexanoyl-[acp] + Malonyl-[acyl-carrier protein] <=> 3-Oxooctanoyl-[acp]. Hexanoyl-[acp] + Malonyl-[acyl-carrier protein] <=> 3-Oxooctanoyl-[acp] + CO2 + Acyl-carrier protein (R04957, EC 2.3.1.179). Catalysed by 3-oxoacyl-[acyl-carrier-protein] synthase II: fabF.
Step 10: 3-Oxooctanoyl-[acp] <=> (3R)-3-Hydroxyoctanoyl-[acyl-carrier protein]. (3R)-3-Hydroxyoctanoyl-[acyl-carrier protein] + NADP+ <=> 3-Oxooctanoyl-[acp] + NADPH + H+ (R04536, EC 1.1.1.100). Catalysed by 3-oxoacyl-[acyl-carrier protein] reductase: CNZW441b_0333, fabG.
Step 11: (3R)-3-Hydroxyoctanoyl-[acyl-carrier protein] <=> trans-Oct-2-enoyl-[acp]. (3R)-3-Hydroxyoctanoyl-[acyl-carrier protein] <=> trans-Oct-2-enoyl-[acp] + H2O (R04537, EC 4.2.1.59). Catalysed by 3-hydroxyacyl-[acyl-carrier-protein] dehydratase: fabZ.
Step 12: trans-Oct-2-enoyl-[acp] <=> Octanoyl-[acp]. Octanoyl-[acp] + NAD+ <=> trans-Oct-2-enoyl-[acp] + NADH + H+ (R04958, EC 1.3.1.9). Catalysed by enoyl-[acyl-carrier protein] reductase I: fabI. Alternatively: Octanoyl-[acp] + NADP+ <=> trans-Oct-2-enoyl-[acp] + NADPH + H+ (R04959, EC 1.3.1.10). Catalysed by enoyl-[acyl-carrier protein] reductase I: fabI.
Step 13: Octanoyl-[acp] + Malonyl-[acyl-carrier protein] <=> 3-Oxodecanoyl-[acp]. Octanoyl-[acp] + Malonyl-[acyl-carrier protein] <=> 3-Oxodecanoyl-[acp] + CO2 + Acyl-carrier protein (R04960, EC 2.3.1.179). Catalysed by 3-oxoacyl-[acyl-carrier-protein] synthase II: fabF.
Step 14: 3-Oxodecanoyl-[acp] <=> (3R)-3-Hydroxydecanoyl-[acyl-carrier protein]. (3R)-3-Hydroxydecanoyl-[acyl-carrier protein] + NADP+ <=> 3-Oxodecanoyl-[acp] + NADPH (R04534, EC 1.1.1.100). Catalysed by 3-oxoacyl-[acyl-carrier protein] reductase: CNZW441b_0333, fabG.
Step 15: (3R)-3-Hydroxydecanoyl-[acyl-carrier protein] <=> trans-Dec-2-enoyl-[acp]. (3R)-3-Hydroxydecanoyl-[acyl-carrier protein] <=> trans-Dec-2-enoyl-[acp] + H2O (R04535, EC 4.2.1.59). Catalysed by 3-hydroxyacyl-[acyl-carrier-protein] dehydratase: fabZ.
Step 16: trans-Dec-2-enoyl-[acp] <=> Decanoyl-[acp]. Decanoyl-[acp] + NAD+ <=> trans-Dec-2-enoyl-[acp] + NADH + H+ (R04961, EC 1.3.1.9). Catalysed by enoyl-[acyl-carrier protein] reductase I: fabI. Alternatively: Decanoyl-[acp] + NADP+ <=> trans-Dec-2-enoyl-[acp] + NADPH + H+ (R04962, EC 1.3.1.10). Catalysed by enoyl-[acyl-carrier protein] reductase I: fabI.
Step 17: Decanoyl-[acp] + Malonyl-[acyl-carrier protein] <=> 3-Oxododecanoyl-[acp]. Decanoyl-[acp] + Malonyl-[acyl-carrier protein] <=> 3-Oxododecanoyl-[acp] + CO2 + Acyl-carrier protein (R04963, EC 2.3.1.179). Catalysed by 3-oxoacyl-[acyl-carrier-protein] synthase II: fabF.
Step 18: 3-Oxododecanoyl-[acp] <=> (3R)-3-Hydroxydodecanoyl-[acyl-carrier protein]. (3R)-3-Hydroxydodecanoyl-[acyl-carrier protein] + NADP+ <=> 3-Oxododecanoyl-[acp] + NADPH + H+ (R04964, EC 1.1.1.100). Catalysed by 3-oxoacyl-[acyl-carrier protein] reductase: CNZW441b_0333, fabG.
Step 19: (3R)-3-Hydroxydodecanoyl-[acyl-carrier protein] <=> trans-Dodec-2-enoyl-[acp]. (3R)-3-Hydroxydodecanoyl-[acyl-carrier protein] <=> trans-Dodec-2-enoyl-[acp] + H2O (R04965, EC 4.2.1.59). Catalysed by 3-hydroxyacyl-[acyl-carrier-protein] dehydratase: fabZ.
Step 20: trans-Dodec-2-enoyl-[acp] <=> Dodecanoyl-[acyl-carrier protein]. Dodecanoyl-[acyl-carrier protein] + NAD+ <=> trans-Dodec-2-enoyl-[acp] + NADH + H+ (R04724, EC 1.3.1.9). Catalysed by enoyl-[acyl-carrier protein] reductase I: fabI. Alternatively: Dodecanoyl-[acyl-carrier protein] + NADP+ <=> trans-Dodec-2-enoyl-[acp] + NADPH + H+ (R04725, EC 1.3.1.10). Catalysed by enoyl-[acyl-carrier protein] reductase I: fabI.
Step 21: Dodecanoyl-[acyl-carrier protein] + Malonyl-[acyl-carrier protein] <=> 3-Oxotetradecanoyl-[acp]. Dodecanoyl-[acyl-carrier protein] + Malonyl-[acyl-carrier protein] <=> 3-Oxotetradecanoyl-[acp] + CO2 + Acyl-carrier protein (R04726, EC 2.3.1.179). Catalysed by 3-oxoacyl-[acyl-carrier-protein] synthase II: fabF.
Step 22: 3-Oxotetradecanoyl-[acp] <=> (3R)-3-Hydroxytetradecanoyl-[acyl-carrier protein]. (3R)-3-Hydroxytetradecanoyl-[acyl-carrier protein] + NADP+ <=> 3-Oxotetradecanoyl-[acp] + NADPH + H+ (R04566, EC 1.1.1.100). Catalysed by 3-oxoacyl-[acyl-carrier protein] reductase: CNZW441b_0333, fabG.
Step 23: (3R)-3-Hydroxytetradecanoyl-[acyl-carrier protein] <=> trans-Tetradec-2-enoyl-[acp]. (3R)-3-Hydroxytetradecanoyl-[acyl-carrier protein] <=> trans-Tetradec-2-enoyl-[acp] + H2O (R04568, EC 4.2.1.59). Catalysed by 3-hydroxyacyl-[acyl-carrier-protein] dehydratase: fabZ.
Step 24: trans-Tetradec-2-enoyl-[acp] <=> Tetradecanoyl-[acp]. Tetradecanoyl-[acp] + NAD+ <=> trans-Tetradec-2-enoyl-[acp] + NADH + H+ (R04966, EC 1.3.1.9). Catalysed by enoyl-[acyl-carrier protein] reductase I: fabI. Alternatively: Tetradecanoyl-[acp] + NADP+ <=> trans-Tetradec-2-enoyl-[acp] + NADPH + H+ (R04967, EC 1.3.1.10). Catalysed by enoyl-[acyl-carrier protein] reductase I: fabI.
Step 25: Tetradecanoyl-[acp] + Malonyl-[acyl-carrier protein] <=> 3-Oxohexadecanoyl-[acp]. Tetradecanoyl-[acp] + Malonyl-[acyl-carrier protein] <=> 3-Oxohexadecanoyl-[acp] + CO2 + Acyl-carrier protein (R04968, EC 2.3.1.179). Catalysed by 3-oxoacyl-[acyl-carrier-protein] synthase II: fabF.
Step 26: 3-Oxohexadecanoyl-[acp] <=> (3R)-3-Hydroxypalmitoyl-[acyl-carrier protein]. (3R)-3-Hydroxypalmitoyl-[acyl-carrier protein] + NADP+ <=> 3-Oxohexadecanoyl-[acp] + NADPH + H+ (R04543, EC 1.1.1.100). Catalysed by 3-oxoacyl-[acyl-carrier protein] reductase: CNZW441b_0333, fabG.
Step 27: (3R)-3-Hydroxypalmitoyl-[acyl-carrier protein] <=> trans-Hexadec-2-enoyl-[acp]. (3R)-3-Hydroxypalmitoyl-[acyl-carrier protein] <=> trans-Hexadec-2-enoyl-[acp] + H2O (R04544, EC 4.2.1.59). Catalysed by 3-hydroxyacyl-[acyl-carrier-protein] dehydratase: fabZ.
Step 28: trans-Hexadec-2-enoyl-[acp] <=> Hexadecanoyl-[acp]. Hexadecanoyl-[acp] + NAD+ <=> trans-Hexadec-2-enoyl-[acp] + NADH + H+ (R04969, EC 1.3.1.9). Catalysed by enoyl-[acyl-carrier protein] reductase I: fabI. Alternatively: Hexadecanoyl-[acp] + NADP+ <=> trans-Hexadec-2-enoyl-[acp] + NADPH + H+ (R04970, EC 1.3.1.10). Catalysed by enoyl-[acyl-carrier protein] reductase I: fabI.

[Pimeloyl-ACP biosynthesis, BioC-BioH pathway, malonyl-ACP => pimeloyl-ACP (module M00572, complete in this genome)]
Step 1: Malonyl-[acyl-carrier protein] <=> Malonyl-[acp] methyl ester. S-Adenosyl-L-methionine + Malonyl-[acyl-carrier protein] <=> S-Adenosyl-L-homocysteine + Malonyl-[acp] methyl ester (R09543, EC 2.1.1.197). Catalysed by malonyl-CoA O-methyltransferase: bioC (CNZW441b_1388).
Step 2: Malonyl-[acp] methyl ester <=> 3-Ketoglutaryl-[acp] methyl ester. Malonyl-[acp] methyl ester + Malonyl-[acyl-carrier protein] <=> 3-Ketoglutaryl-[acp] methyl ester + CO2 + Acyl-carrier protein (R10115, EC 2.3.1.179). Catalysed by 3-oxoacyl-[acyl-carrier-protein] synthase II: fabF.
Step 3: 3-Ketoglutaryl-[acp] methyl ester <=> 3-Hydroxyglutaryl-[acp] methyl ester. 3-Ketoglutaryl-[acp] methyl ester + NADPH + H+ <=> 3-Hydroxyglutaryl-[acp] methyl ester + NADP+ (R10116, EC 1.1.1.100). Catalysed by 3-oxoacyl-[acyl-carrier protein] reductase: CNZW441b_0333, fabG.
Step 4: 3-Hydroxyglutaryl-[acp] methyl ester <=> Enoylglutaryl-[acp] methyl ester. 3-Hydroxyglutaryl-[acp] methyl ester <=> Enoylglutaryl-[acp] methyl ester + H2O (R10117, EC 4.2.1.59). Catalysed by 3-hydroxyacyl-[acyl-carrier-protein] dehydratase: fabZ.
Step 5: Enoylglutaryl-[acp] methyl ester <=> Glutaryl-[acp] methyl ester. Enoylglutaryl-[acp] methyl ester + NADPH + H+ <=> Glutaryl-[acp] methyl ester + NADP+ (R10118, EC 1.3.1.10). Catalysed by enoyl-[acyl-carrier protein] reductase I: fabI.
Step 6: Glutaryl-[acp] methyl ester <=> 3-Ketopimeloyl-[acp] methyl ester. Glutaryl-[acp] methyl ester + Malonyl-[acyl-carrier protein] <=> 3-Ketopimeloyl-[acp] methyl ester + CO2 + Acyl-carrier protein (R10119, EC 2.3.1.179). Catalysed by 3-oxoacyl-[acyl-carrier-protein] synthase II: fabF.
Step 7: 3-Ketopimeloyl-[acp] methyl ester <=> 3-Hydroxypimeloyl-[acp] methyl ester. 3-Ketopimeloyl-[acp] methyl ester + NADPH + H+ <=> 3-Hydroxypimeloyl-[acp] methyl ester + NADP+ (R10120, EC 1.1.1.100). Catalysed by 3-oxoacyl-[acyl-carrier protein] reductase: CNZW441b_0333, fabG.
Step 8: 3-Hydroxypimeloyl-[acp] methyl ester <=> Enoylpimeloyl-[acp] methyl ester. 3-Hydroxypimeloyl-[acp] methyl ester <=> Enoylpimeloyl-[acp] methyl ester + H2O (R10121, EC 4.2.1.59). Catalysed by 3-hydroxyacyl-[acyl-carrier-protein] dehydratase: fabZ.
Step 9: Enoylpimeloyl-[acp] methyl ester <=> Pimeloyl-[acyl-carrier protein] methyl ester. Enoylpimeloyl-[acp] methyl ester + NADPH + H+ <=> Pimeloyl-[acyl-carrier protein] methyl ester + NADP+ (R10122, EC 1.3.1.10). Catalysed by enoyl-[acyl-carrier protein] reductase I: fabI.
Step 10: Pimeloyl-[acyl-carrier protein] methyl ester <=> Pimeloyl-[acyl-carrier protein]. Pimeloyl-[acyl-carrier protein] methyl ester + H2O <=> Pimeloyl-[acyl-carrier protein] + Methanol (R09725, EC 3.1.1.85). Catalysed by pimeloyl-[acyl-carrier protein] methyl ester esterase: CNZW441b_1389.

[Heme biosynthesis, plants and bacteria, glutamate => heme (module M00121, complete in this genome)]
Step 1: L-Glutamate <=> L-Glutamyl-tRNA(Glu). tRNA(Glu) + L-Glutamate + ATP <=> L-Glutamyl-tRNA(Glu) + Diphosphate + AMP (R05578, EC 6.1.1.17). Catalysed by glutamyl-tRNA synthetase: gltX1 (CNZW441b_0586), gltX2 (CNZW441b_1252).
Step 2: L-Glutamyl-tRNA(Glu) <=> (S)-4-Amino-5-oxopentanoate. L-Glutamyl-tRNA(Glu) + NADPH + H+ <=> (S)-4-Amino-5-oxopentanoate + tRNA(Glu) + NADP+ (R04109, EC 1.2.1.70). Catalysed by glutamyl-tRNA reductase: hemA (CNZW441b_0967).
Step 3: (S)-4-Amino-5-oxopentanoate <=> 5-Aminolevulinate. 5-Aminolevulinate <=> (S)-4-Amino-5-oxopentanoate (R02272, EC 5.4.3.8). Catalysed by glutamate-1-semialdehyde 2,1-aminomutase: hemL (CNZW441b_0947).
Step 4: 5-Aminolevulinate <=> Porphobilinogen. 2 5-Aminolevulinate <=> Porphobilinogen + 2 H2O (R00036, EC 4.2.1.24). Catalysed by porphobilinogen synthase: hemB (CNZW441b_0754).
Step 5: Porphobilinogen <=> Hydroxymethylbilane. 4 Porphobilinogen + H2O <=> Hydroxymethylbilane + 4 Ammonia (R00084, EC 2.5.1.61). Catalysed by hydroxymethylbilane synthase: hemC (CNZW441b_0964).
Step 6: Hydroxymethylbilane <=> Uroporphyrinogen III. Hydroxymethylbilane <=> Uroporphyrinogen III + H2O (R03165, EC 4.2.1.75). Catalysed by uroporphyrinogen-III synthase: hemD (CNZW441b_1081).
Step 7: Uroporphyrinogen III <=> Coproporphyrinogen III. Uroporphyrinogen III <=> Coproporphyrinogen III + 4 CO2 (R03197, EC 4.1.1.37). Catalysed by uroporphyrinogen decarboxylase: hemE (CNZW441b_0451).
Step 8: Coproporphyrinogen III <=> Protoporphyrinogen IX. Coproporphyrinogen III + 2 S-Adenosyl-L-methionine <=> Protoporphyrinogen IX + 2 CO2 + 2 L-Methionine + 2 5'-Deoxyadenosine (R06895, EC 1.3.98.3). Catalysed by oxygen-independent coproporphyrinogen III oxidase: hemN1 (CNZW441b_0756).
Step 9: Protoporphyrinogen IX <=> Protoporphyrin. Reaction R03222 or R09489 or R12605.
Step 10: Protoporphyrin <=> Heme. Protoporphyrin + Fe2+ <=> Heme + 2 H+ (R00310, EC 4.98.1.1). Catalysed by protoporphyrin/coproporphyrin ferrochelatase: CNZW441b_1065.

[Deoxyribonucleotide biosynthesis, ADP/GDP/CDP/UDP => dATP/dGTP/dCTP/dUTP (module M00053, complete in this genome)]
Step 1: ADP <=> dADP. dADP + Thioredoxin disulfide + H2O <=> Thioredoxin + ADP (R02017, EC 1.17.4.1). Catalysed by ribonucleoside-diphosphate reductase alpha chain: nrdA (CNZW441b_1508); ribonucleoside-diphosphate reductase beta chain: nrdB (CNZW441b_1483).
Step 2: dADP <=> dATP. ATP + dADP <=> ADP + dATP (R01137, EC 2.7.4.6). Catalysed by nucleoside-diphosphate kinase: ndk (CNZW441b_1346).
Step 3: New starting compound: GDP <=> dGDP. dGDP + Thioredoxin disulfide + H2O <=> GDP + Thioredoxin (R02019, EC 1.17.4.1). Catalysed by ribonucleoside-diphosphate reductase alpha chain: nrdA; ribonucleoside-diphosphate reductase beta chain: nrdB.
Step 4: dGDP <=> dGTP. ATP + dGDP <=> ADP + dGTP (R01857, EC 2.7.4.6). Catalysed by nucleoside-diphosphate kinase: ndk.
Step 5: New starting compound: CDP <=> dCDP. dCDP + Thioredoxin disulfide + H2O <=> Thioredoxin + CDP (R02024, EC 1.17.4.1). Catalysed by ribonucleoside-diphosphate reductase alpha chain: nrdA; ribonucleoside-diphosphate reductase beta chain: nrdB.
Step 6: dCDP <=> dCTP. ATP + dCDP <=> ADP + dCTP (R02326, EC 2.7.4.6). Catalysed by nucleoside-diphosphate kinase: ndk.
Step 7: New starting compound: UDP <=> dUDP. dUDP + Thioredoxin disulfide + H2O <=> Thioredoxin + UDP (R02018, EC 1.17.4.1). Catalysed by ribonucleoside-diphosphate reductase alpha chain: nrdA; ribonucleoside-diphosphate reductase beta chain: nrdB.
Step 8: dUDP <=> dUTP. ATP + dUDP <=> ADP + dUTP (R02331, EC 2.7.4.6). Catalysed by nucleoside-diphosphate kinase: ndk.

[Gluconeogenesis, oxaloacetate => fructose-6P (module M00003, complete in this genome)]
Step 1: Oxaloacetate <=> Phosphoenolpyruvate. ATP + Oxaloacetate <=> ADP + Phosphoenolpyruvate + CO2 (R00341, EC 4.1.1.49). Catalysed by phosphoenolpyruvate carboxykinase (ATP): pckA (CNZW441b_0259).
Step 2: Phosphoenolpyruvate <=> 2-Phospho-D-glycerate. 2-Phospho-D-glycerate <=> Phosphoenolpyruvate + H2O (R00658, EC 4.2.1.11). Catalysed by enolase 1/2/3: eno (CNZW441b_0089).
Step 3: 2-Phospho-D-glycerate <=> 3-Phospho-D-glycerate (R01518, EC 5.4.2.12). Catalysed by 2,3-bisphosphoglycerate-independent phosphoglycerate mutase: pgm (CNZW441b_0476).
Step 4: 3-Phospho-D-glycerate <=> 3-Phospho-D-glyceroyl phosphate. ATP + 3-Phospho-D-glycerate <=> ADP + 3-Phospho-D-glyceroyl phosphate (R01512, EC 2.7.2.3). Catalysed by phosphoglycerate kinase: pgk (CNZW441b_1282).
Step 5: 3-Phospho-D-glyceroyl phosphate <=> D-Glyceraldehyde 3-phosphate. D-Glyceraldehyde 3-phosphate + Orthophosphate + NAD+ <=> 3-Phospho-D-glyceroyl phosphate + NADH + H+ (R01061, EC 1.2.1.12). Catalysed by glyceraldehyde 3-phosphate dehydrogenase (phosphorylating): gapA (CNZW441b_1283).
Step 6: D-Glyceraldehyde 3-phosphate <=> Glycerone phosphate (R01015, EC 5.3.1.1). Catalysed by triosephosphate isomerase (TIM): tpiA (CNZW441b_1281).
Step 7: Glycerone phosphate + D-Glyceraldehyde 3-phosphate <=> D-Fructose 1,6-bisphosphate. D-Fructose 1,6-bisphosphate <=> Glycerone phosphate + D-Glyceraldehyde 3-phosphate (R01068, EC 4.1.2.13). Catalysed by fructose-bisphosphate aldolase, class II: fbaA (CNZW441b_0593).
Step 8: D-Fructose 1,6-bisphosphate <=> D-Fructose 6-phosphate. D-Fructose 1,6-bisphosphate + H2O <=> D-Fructose 6-phosphate + Orthophosphate (R00762, EC 3.1.3.11). Catalysed by fructose-1,6-bisphosphatase I: fbp (CNZW441b_0582).

[PreQ1 biosynthesis, GTP => 7-Aminomethyl-7-deazaguanine (module M00988, complete in this genome)]
Step 1: GTP <=> Formamidopyrimidine nucleoside triphosphate. GTP + H2O <=> Formamidopyrimidine nucleoside triphosphate (R00428, EC 3.5.4.16). Catalysed by GTP cyclohydrolase IA: folE (CNZW441b_0727); GTP cyclohydrolase I: CNZW441b_0615.
Step 2: Formamidopyrimidine nucleoside triphosphate <=> 2,5-Diaminopyrimidine nucleoside triphosphate. Formamidopyrimidine nucleoside triphosphate + H2O <=> 2,5-Diaminopyrimidine nucleoside triphosphate + Formate (R05046, EC 3.5.4.16). Catalysed by GTP cyclohydrolase IA: folE; GTP cyclohydrolase I: CNZW441b_0615.
Step 3: 2,5-Diaminopyrimidine nucleoside triphosphate <=> 2,5-Diamino-6-(5'-triphosphoryl-3',4'-trihydroxy-2'-oxopentyl)-amino-4-oxopyrimidine (R05048, EC 3.5.4.16). Catalysed by GTP cyclohydrolase IA: folE; GTP cyclohydrolase I: CNZW441b_0615.
Step 4: 2,5-Diamino-6-(5'-triphosphoryl-3',4'-trihydroxy-2'-oxopentyl)-amino-4-oxopyrimidine <=> 7,8-Dihydroneopterin 3'-triphosphate. 7,8-Dihydroneopterin 3'-triphosphate + H2O <=> 2,5-Diamino-6-(5'-triphosphoryl-3',4'-trihydroxy-2'-oxopentyl)-amino-4-oxopyrimidine (R04639, EC 3.5.4.16). Catalysed by GTP cyclohydrolase IA: folE; GTP cyclohydrolase I: CNZW441b_0615.
Step 5: 7,8-Dihydroneopterin 3'-triphosphate <=> 6-Carboxy-5,6,7,8-tetrahydropterin. 7,8-Dihydroneopterin 3'-triphosphate + H2O <=> 6-Carboxy-5,6,7,8-tetrahydropterin + Acetaldehyde + Triphosphate (R09959, EC 4.1.2.50). Catalysed by 6-pyruvoyltetrahydropterin/6-carboxytetrahydropterin synthase: queD (CNZW441b_0222).
Step 6: 6-Carboxy-5,6,7,8-tetrahydropterin <=> 7-Carboxy-7-carbaguanine. 6-Carboxy-5,6,7,8-tetrahydropterin <=> 7-Carboxy-7-carbaguanine + Ammonia (R10002, EC 4.3.99.3). Catalysed by 7-carboxy-7-deazaguanine synthase: queE (CNZW441b_0221).
Step 7: 7-Carboxy-7-carbaguanine <=> 7-Cyano-7-carbaguanine. 2 ATP + Ammonia + 7-Carboxy-7-carbaguanine <=> 2 AMP + 2 Diphosphate + 7-Cyano-7-carbaguanine (R09978, EC 6.3.4.20). Catalysed by 7-cyano-7-deazaguanine synthase: queC (CNZW441b_0035).
Step 8: 7-Cyano-7-carbaguanine <=> 7-Aminomethyl-7-carbaguanine. 7-Aminomethyl-7-carbaguanine + 2 NADP+ <=> 7-Cyano-7-carbaguanine + 2 NADPH + 2 H+ (R07605, EC 1.7.1.13). Catalysed by 7-cyano-7-deazaguanine reductase: queF (CNZW441b_0006).

[Shikimate pathway, phosphoenolpyruvate + erythrose-4P => chorismate (module M00022, complete in this genome)]
Step 1: Phosphoenolpyruvate + D-Erythrose 4-phosphate <=> 2-Dehydro-3-deoxy-D-arabino-heptonate 7-phosphate. Phosphoenolpyruvate + D-Erythrose 4-phosphate + H2O <=> 2-Dehydro-3-deoxy-D-arabino-heptonate 7-phosphate + Orthophosphate (R01826, EC 2.5.1.54). Catalysed by 3-deoxy-7-phosphoheptulonate synthase: aroG (CNZW441b_0626).
Step 2: 2-Dehydro-3-deoxy-D-arabino-heptonate 7-phosphate <=> 3-Dehydroquinate. 2-Dehydro-3-deoxy-D-arabino-heptonate 7-phosphate <=> 3-Dehydroquinate + Orthophosphate (R03083, EC 4.2.3.4). Catalysed by 3-dehydroquinate synthase: aroB (CNZW441b_0823).
Step 3: 3-Dehydroquinate <=> 3-Dehydroshikimate. 3-Dehydroquinate <=> 3-Dehydroshikimate + H2O (R03084, EC 4.2.1.10). Catalysed by 3-dehydroquinate dehydratase II: aroD (CNZW441b_0061).
Step 4: 3-Dehydroshikimate <=> Shikimate. Shikimate + NADP+ <=> 3-Dehydroshikimate + NADPH + H+ (R02413, EC 1.1.1.25). Catalysed by shikimate dehydrogenase: aroE (CNZW441b_0433).
Step 5: Shikimate <=> Shikimate 3-phosphate. ATP + Shikimate <=> ADP + Shikimate 3-phosphate (R02412, EC 2.7.1.71). Catalysed by shikimate kinase: aroK (CNZW441b_0458).
Step 6: Shikimate 3-phosphate <=> 5-O-(1-Carboxyvinyl)-3-phosphoshikimate. Phosphoenolpyruvate + Shikimate 3-phosphate <=> Orthophosphate + 5-O-(1-Carboxyvinyl)-3-phosphoshikimate (R03460, EC 2.5.1.19). Catalysed by 3-phosphoshikimate 1-carboxyvinyltransferase: aroA (CNZW441b_0263).
Step 7: 5-O-(1-Carboxyvinyl)-3-phosphoshikimate <=> Chorismate. 5-O-(1-Carboxyvinyl)-3-phosphoshikimate <=> Chorismate + Orthophosphate (R01714, EC 4.2.3.5). Catalysed by chorismate synthase: aroC (CNZW441b_0450).

[UDP-MurNAc biosynthesis, Fru-6P => UDP-MurNAc (module M00995, complete in this genome)]
Step 1: D-Fructose 6-phosphate <=> D-Glucosamine 6-phosphate. L-Glutamine + D-Fructose 6-phosphate <=> L-Glutamate + D-Glucosamine 6-phosphate (R00768, EC 2.6.1.16). Catalysed by glutamine---fructose-6-phosphate transaminase (isomerizing): glmS (CNZW441b_1234).
Step 2: D-Glucosamine 6-phosphate <=> alpha-D-Glucosamine 1-phosphate. alpha-D-Glucosamine 1-phosphate <=> D-Glucosamine 6-phosphate (R02060, EC 5.4.2.10). Catalysed by phosphoglucosamine mutase: glmM (CNZW441b_1325).
Step 3: alpha-D-Glucosamine 1-phosphate <=> N-Acetyl-alpha-D-glucosamine 1-phosphate. Acetyl-CoA + alpha-D-Glucosamine 1-phosphate <=> CoA + N-Acetyl-alpha-D-glucosamine 1-phosphate (R05332, EC 2.3.1.157). Catalysed by bifunctional UDP-N-acetylglucosamine pyrophosphorylase / glucosamine-1-phosphate N-acetyltransferase: glmU (CNZW441b_0566).
Step 4: N-Acetyl-alpha-D-glucosamine 1-phosphate <=> UDP-N-acetyl-alpha-D-glucosamine. UTP + N-Acetyl-alpha-D-glucosamine 1-phosphate <=> Diphosphate + UDP-N-acetyl-alpha-D-glucosamine (R00416, EC 2.7.7.23). Catalysed by bifunctional UDP-N-acetylglucosamine pyrophosphorylase / glucosamine-1-phosphate N-acetyltransferase: glmU.
Step 5: UDP-N-acetyl-alpha-D-glucosamine <=> UDP-N-acetyl-3-(1-carboxyvinyl)-D-glucosamine. Phosphoenolpyruvate + UDP-N-acetyl-alpha-D-glucosamine <=> UDP-N-acetyl-3-(1-carboxyvinyl)-D-glucosamine + Orthophosphate (R00660, EC 2.5.1.7). Catalysed by UDP-N-acetylglucosamine 1-carboxyvinyltransferase: murA (CNZW441b_0748).
Step 6: UDP-N-acetyl-3-(1-carboxyvinyl)-D-glucosamine <=> UDP-N-acetylmuramate. UDP-N-acetylmuramate + NAD+ <=> UDP-N-acetyl-3-(1-carboxyvinyl)-D-glucosamine + NADH + H+ (R03191, EC 1.3.1.98). Catalysed by UDP-N-acetylmuramate dehydrogenase: murB (CNZW441b_0085). Alternatively: UDP-N-acetylmuramate + NADP+ <=> UDP-N-acetyl-3-(1-carboxyvinyl)-D-glucosamine + NADPH + H+ (R03192, EC 1.3.1.98). Catalysed by UDP-N-acetylmuramate dehydrogenase: murB.

[Threonine biosynthesis, aspartate => homoserine => threonine (module M00018, complete in this genome)]
Step 1: L-Aspartate <=> 4-Phospho-L-aspartate. ATP + L-Aspartate <=> ADP + 4-Phospho-L-aspartate (R00480, EC 2.7.2.4). Catalysed by aspartate kinase: lysC (CNZW441b_0862).
Step 2: 4-Phospho-L-aspartate <=> L-Aspartate 4-semialdehyde. L-Aspartate 4-semialdehyde + Orthophosphate + NADP+ <=> 4-Phospho-L-aspartate + NADPH + H+ (R02291, EC 1.2.1.11). Catalysed by aspartate-semialdehyde dehydrogenase: asd (CNZW441b_0796).
Step 3: L-Aspartate 4-semialdehyde <=> L-Homoserine. L-Homoserine + NAD+ <=> L-Aspartate 4-semialdehyde + NADH + H+ (R01773, EC 1.1.1.3). Catalysed by homoserine dehydrogenase: hom (CNZW441b_0232). Alternatively: L-Homoserine + NADP+ <=> L-Aspartate 4-semialdehyde + NADPH + H+ (R01775, EC 1.1.1.3). Catalysed by homoserine dehydrogenase: hom.
Step 4: L-Homoserine <=> O-Phospho-L-homoserine. ATP + L-Homoserine <=> ADP + O-Phospho-L-homoserine (R01771, EC 2.7.1.39). Catalysed by homoserine kinase: thrB (CNZW441b_0162).
Step 5: O-Phospho-L-homoserine <=> L-Threonine. O-Phospho-L-homoserine + H2O <=> L-Threonine + Orthophosphate (R01466, EC 4.2.3.1). Catalysed by threonine synthase: thrC (CNZW441b_0277).

[CMP-Pse5Ac7Ac biosynthesis, UDP-GlcNAc => CMP-Pse5Ac7Ac (module M01007, complete in this genome)]
Step 1: UDP-N-acetyl-alpha-D-glucosamine <=> UDP-2-acetamido-2,6-dideoxy-beta-L-arabino-hexos-4-ulose. UDP-N-acetyl-alpha-D-glucosamine <=> UDP-2-acetamido-2,6-dideoxy-beta-L-arabino-hexos-4-ulose + H2O (R09697, EC 4.2.1.115). Catalysed by UDP-N-acetylglucosamine 4,6-dehydratase: pseB (CNZW441b_1259).
Step 2: UDP-2-acetamido-2,6-dideoxy-beta-L-arabino-hexos-4-ulose <=> UDP-4-amino-4,6-dideoxy-N-acetyl-beta-L-altrosamine. UDP-4-amino-4,6-dideoxy-N-acetyl-beta-L-altrosamine + 2-Oxoglutarate <=> UDP-2-acetamido-2,6-dideoxy-beta-L-arabino-hexos-4-ulose + L-Glutamate (R09825, EC 2.6.1.92). Catalysed by UDP-4-amino-4,6-dideoxy-L-N-acetyl-beta-L-altrosamine transaminase: pseC (CNZW441b_1260).
Step 3: UDP-4-amino-4,6-dideoxy-N-acetyl-beta-L-altrosamine <=> UDP-2,4-bis(acetamido)-2,4,6-trideoxy-beta-L-altropyranose. UDP-4-amino-4,6-dideoxy-N-acetyl-beta-L-altrosamine + Acetyl-CoA <=> UDP-2,4-bis(acetamido)-2,4,6-trideoxy-beta-L-altropyranose + CoA (R09842, EC 2.3.1.202). Catalysed by UDP-4-amino-4,6-dideoxy-N-acetyl-beta-L-altrosamine N-acetyltransferase: pseH (CNZW441b_1304).
Step 4: UDP-2,4-bis(acetamido)-2,4,6-trideoxy-beta-L-altropyranose <=> 2,4-Bis(acetamido)-2,4,6-trideoxy-beta-L-altropyranose. UDP-2,4-bis(acetamido)-2,4,6-trideoxy-beta-L-altropyranose + H2O <=> 2,4-Bis(acetamido)-2,4,6-trideoxy-beta-L-altropyranose + UDP (R09834, EC 3.6.1.57). Catalysed by UDP-2,4-diacetamido-2,4,6-trideoxy-beta-L-altropyranose hydrolase: pseG (CNZW441b_1305).
Step 5: 2,4-Bis(acetamido)-2,4,6-trideoxy-beta-L-altropyranose <=> Pseudaminic acid. 2,4-Bis(acetamido)-2,4,6-trideoxy-beta-L-altropyranose + Phosphoenolpyruvate + H2O <=> Pseudaminic acid + Orthophosphate (R09841, EC 2.5.1.97). Catalysed by pseudaminic acid synthase: pseI (CNZW441b_1300).
Step 6: Pseudaminic acid <=> CMP-pseudaminic acid. Pseudaminic acid + CTP <=> CMP-pseudaminic acid + Diphosphate (R09843, EC 2.7.7.81). Catalysed by pseudaminic acid cytidylyltransferase: pseF (CNZW441b_1309).

[Guanine ribonucleotide biosynthesis, IMP => GDP,GTP (module M00050, complete in this genome)]
Step 1: IMP <=> Xanthosine 5'-phosphate. IMP + NAD+ + H2O <=> Xanthosine 5'-phosphate + NADH + H+ (R01130, EC 1.1.1.205). Catalysed by IMP dehydrogenase: guaB (CNZW441b_1045).
Step 2: Xanthosine 5'-phosphate <=> GMP. ATP + Xanthosine 5'-phosphate + Ammonia <=> AMP + Diphosphate + GMP (R01230, EC 6.3.5.2). Catalysed by GMP synthase (glutamine-hydrolysing): guaA (CNZW441b_1196). Alternatively: ATP + Xanthosine 5'-phosphate + L-Glutamine + H2O <=> AMP + Diphosphate + GMP + L-Glutamate (R01231, EC 6.3.5.2). Catalysed by GMP synthase (glutamine-hydrolysing): guaA.
Step 3: GMP <=> GDP. ATP + GMP <=> ADP + GDP (R00332, EC 2.7.4.8). Catalysed by guanylate kinase: gmk (CNZW441b_0550).
Step 4: GDP <=> GTP. ATP + GDP <=> ADP + GTP (R00330, EC 2.7.4.6). Catalysed by nucleoside-diphosphate kinase: ndk.

[Pyrimidine ribonucleotide biosynthesis, UMP => UDP/UTP,CDP/CTP (module M00052, complete in this genome)]
Step 1: UMP <=> UDP. ATP + UMP <=> ADP + UDP (R00158, EC 2.7.4.22). Catalysed by uridylate kinase: pyrH (CNZW441b_0410).
Step 2: UDP <=> UTP. ATP + UDP <=> ADP + UTP (R00156, EC 2.7.4.6). Catalysed by nucleoside-diphosphate kinase: ndk.
Step 3: UTP <=> CTP. ATP + UTP + Ammonia <=> ADP + Orthophosphate + CTP (R00571, EC 6.3.4.2). Catalysed by CTP synthase: pyrG (CNZW441b_1493). Alternatively: ATP + UTP + L-Glutamine + H2O <=> ADP + Orthophosphate + CTP + L-Glutamate (R00573, EC 6.3.4.2). Catalysed by CTP synthase: pyrG.
Step 4: CTP <=> CDP. ATP + CDP <=> ADP + CTP (R00570, EC 2.7.4.6). Catalysed by nucleoside-diphosphate kinase: ndk.

[ADP-LDmanHep biosynthesis, sedoheptulose-7P => ADP-LDmanHep (module M00064, complete in this genome)]
Step 1: Sedoheptulose 7-phosphate <=> D-glycero-beta-D-manno-Heptose 7-phosphate (R05645, EC 5.3.1.28). Catalysed by D-sedoheptulose 7-phosphate isomerase: CNZW441b_0369.
Step 2: D-glycero-beta-D-manno-Heptose 7-phosphate <=> D-glycero-beta-D-manno-Heptose 1,7-bisphosphate. ATP + D-glycero-beta-D-manno-Heptose 7-phosphate <=> ADP + D-glycero-beta-D-manno-Heptose 1,7-bisphosphate (R05646, EC 2.7.1.167). Catalysed by D-beta-D-heptose 7-phosphate kinase / D-beta-D-heptose 1-phosphate adenosyltransferase: waaE (CNZW441b_1010).
Step 3: D-glycero-beta-D-manno-Heptose 1,7-bisphosphate <=> D-glycero-beta-D-manno-Heptose 1-phosphate. D-glycero-beta-D-manno-Heptose 1,7-bisphosphate + H2O <=> D-glycero-beta-D-manno-Heptose 1-phosphate + Orthophosphate (R05647, EC 3.1.3.82). Catalysed by D-glycero-D-manno-heptose 1,7-bisphosphate phosphatase: gmhB (CNZW441b_1012).
Step 4: D-glycero-beta-D-manno-Heptose 1-phosphate <=> ADP-D-glycero-beta-D-manno-heptose. ATP + D-glycero-beta-D-manno-Heptose 1-phosphate <=> Diphosphate + ADP-D-glycero-beta-D-manno-heptose (R05644, EC 2.7.7.70). Catalysed by D-beta-D-heptose 7-phosphate kinase / D-beta-D-heptose 1-phosphate adenosyltransferase: waaE.
Step 5: ADP-D-glycero-beta-D-manno-heptose <=> ADP-L-glycero-beta-D-manno-heptose (R05176, EC 5.1.3.20). Catalysed by ADP-L-glycero-D-manno-heptose 6-epimerase: waaD (CNZW441b_1011).

[Pentose phosphate pathway, non-oxidative phase, fructose-6P => ribose-5P (module M00007, complete in this genome)]
Step 1: D-Fructose 6-phosphate + D-Glyceraldehyde 3-phosphate <=> D-Erythrose 4-phosphate + D-Xylulose 5-phosphate (R01067, EC 2.2.1.1). Catalysed by transketolase: tkt (CNZW441b_0140).
Step 2: D-Erythrose 4-phosphate + D-Fructose 6-phosphate <=> Sedoheptulose 7-phosphate + D-Glyceraldehyde 3-phosphate. Sedoheptulose 7-phosphate + D-Glyceraldehyde 3-phosphate <=> D-Erythrose 4-phosphate + D-Fructose 6-phosphate (R08575, EC 2.2.1.2). Catalysed by transaldolase: tal (CNZW441b_1366).
Step 3: Sedoheptulose 7-phosphate + D-Glyceraldehyde 3-phosphate <=> D-Ribose 5-phosphate + D-Xylulose 5-phosphate (R01641, EC 2.2.1.1). Catalysed by transketolase: tkt.
Step 4: D-Xylulose 5-phosphate <=> D-Ribulose 5-phosphate. D-Ribulose 5-phosphate <=> D-Xylulose 5-phosphate (R01529, EC 5.1.3.1). Catalysed by ribulose-phosphate 3-epimerase: rpe (CNZW441b_0487).
Step 5: D-Ribulose 5-phosphate <=> D-Ribose 5-phosphate. D-Ribose 5-phosphate <=> D-Ribulose 5-phosphate (R01056, EC 5.3.1.6). Catalysed by ribose 5-phosphate isomerase B: rpiB (CNZW441b_0646).

[Coenzyme A biosynthesis, pantothenate => CoA (module M00120, complete in this genome)]
Step 1: Pantothenate <=> D-4'-Phosphopantothenate. ATP + Pantothenate <=> ADP + D-4'-Phosphopantothenate (R03018, EC 2.7.1.33). Catalysed by type III pantothenate kinase: coaX (CNZW441b_0423).
Step 2: D-4'-Phosphopantothenate <=> (R)-4'-Phosphopantothenoyl-L-cysteine. CTP + D-4'-Phosphopantothenate + L-Cysteine <=> CMP + Diphosphate + (R)-4'-Phosphopantothenoyl-L-cysteine (R04231, EC 6.3.2.5). Catalysed by phosphopantothenoylcysteine decarboxylase / phosphopantothenate---cysteine ligase: dfp (CNZW441b_0567).
Step 3: (R)-4'-Phosphopantothenoyl-L-cysteine <=> Pantetheine 4'-phosphate. (R)-4'-Phosphopantothenoyl-L-cysteine <=> Pantetheine 4'-phosphate + CO2 (R03269, EC 4.1.1.36). Catalysed by phosphopantothenoylcysteine decarboxylase / phosphopantothenate---cysteine ligase: dfp.
Step 4: Pantetheine 4'-phosphate <=> Dephospho-CoA. ATP + Pantetheine 4'-phosphate <=> Diphosphate + Dephospho-CoA (R03035, EC 2.7.7.3). Catalysed by pantetheine-phosphate adenylyltransferase: coaD (CNZW441b_0933).
Step 5: Dephospho-CoA <=> CoA. ATP + Dephospho-CoA <=> ADP + CoA (R00130, EC 2.7.1.24). Catalysed by dephospho-CoA kinase: coaE (CNZW441b_0303).
